A KEGG organism pathway
Organism: Chromohalobacter israelensis (Prokaryotes > Bacteria > other Gammaproteobacteria > Chromohalobacter) (part 5 of 8)
Genes are placed on KEGG's reference pathway by orthology. The organism may not use every step.

[Reaction sequence 73 (genes listed for only part of it)]
2) N2-Succinyl-L-arginine <=> N2-Succinyl-L-ornithine. N2-Succinyl-L-arginine + 2 H2O <=> N2-Succinyl-L-ornithine + CO2 + 2 Ammonia (R04189, EC 3.5.3.23). Catalysed by succinylarginine dihydrolase: Csal_2804.
3) N2-Succinyl-L-ornithine <=> N-Succinyl-L-glutamate 5-semialdehyde. Reaction R04217. No gene is listed for this step.
4) N-Succinyl-L-glutamate 5-semialdehyde <=> N-Succinyl-L-glutamate. N-Succinyl-L-glutamate 5-semialdehyde + NAD+ + H2O <=> N-Succinyl-L-glutamate + NADH + H+ (R05049, EC 1.2.1.71). Catalysed by succinylglutamic semialdehyde dehydrogenase: Csal_2805.
5) N-Succinyl-L-glutamate <=> L-Glutamate. N-Succinyl-L-glutamate + H2O <=> L-Glutamate + Succinate (R00411, EC 3.5.1.96). Catalysed by succinylglutamate desuccinylase: Csal_2780.

[Reaction sequence 74 (genes listed for only part of it)]
1) L-Glutamate <=> 4-Aminobutanoate. Reaction R00261. No gene is listed for this step.
2) 4-Aminobutanoate <=> Succinate semialdehyde. 4-Aminobutanoate + 2-Oxoglutarate <=> Succinate semialdehyde + L-Glutamate (R01648, EC 2.6.1.19). Catalysed by 4-aminobutyrate aminotransferase / (S)-3-amino-2-methylpropionate transaminase / 5-aminovalerate transaminase: Csal_1289.
3) Succinate semialdehyde <=> Succinate. Succinate semialdehyde + NAD+ + H2O <=> Succinate + NADH + H+ (R00713, EC 1.2.1.16). Catalysed by succinate-semialdehyde dehydrogenase / glutarate-semialdehyde dehydrogenase: Csal_0352, Csal_0646, Csal_1290, Csal_2291, Csal_3191. Alternatively: Succinate semialdehyde + NADP+ + H2O <=> Succinate + NADPH + H+ (R00714, EC 1.2.1.16, 1.2.1.79). Catalysed by succinate-semialdehyde dehydrogenase / glutarate-semialdehyde dehydrogenase: Csal_0352, Csal_0646, Csal_1290, Csal_2291, Csal_3191.

[Reaction sequence 75]
1) Dimethylallyl diphosphate + Isopentenyl diphosphate <=> Geranyl diphosphate. Dimethylallyl diphosphate + Isopentenyl diphosphate <=> Diphosphate + Geranyl diphosphate (R01658, EC 2.5.1.1). Catalysed by geranylgeranyl diphosphate synthase, type II: Csal_0098.
2) Geranyl diphosphate + Isopentenyl diphosphate <=> trans,trans-Farnesyl diphosphate. Geranyl diphosphate + Isopentenyl diphosphate <=> Diphosphate + trans,trans-Farnesyl diphosphate (R02003, EC 2.5.1.10). Catalysed by geranylgeranyl diphosphate synthase, type II: Csal_0098.
3) trans,trans-Farnesyl diphosphate + Isopentenyl diphosphate <=> Geranylgeranyl diphosphate. trans,trans-Farnesyl diphosphate + Isopentenyl diphosphate <=> Diphosphate + Geranylgeranyl diphosphate (R02061, EC 2.5.1.29). Catalysed by geranylgeranyl diphosphate synthase, type II: Csal_0098.

[Reaction sequence 76 (genes listed for only part of it)]
1) L-Arginine <=> Agmatine. L-Arginine <=> Agmatine + CO2 (R00566, EC 4.1.1.19). Catalysed by arginine decarboxylase: Csal_0544.
2) Agmatine <=> Putrescine. Reaction R01157. No gene is listed for this step.
3) New starting compound: S-Adenosyl-L-methionine <=> S-Adenosylmethioninamine. S-Adenosyl-L-methionine + H+ <=> S-Adenosylmethioninamine + CO2 (R00178, EC 4.1.1.50). Catalysed by S-adenosylmethionine decarboxylase: Csal_0913.
4) S-Adenosylmethioninamine + Putrescine <=> Spermidine. S-Adenosylmethioninamine + Putrescine <=> 5'-Methylthioadenosine + Spermidine (R01920, EC 2.5.1.16). Catalysed by spermidine synthase: Csal_0119.

[Reaction sequence 77 (genes listed for only part of it)]
1) Putrescine <=> gamma-L-Glutamylputrescine. Reaction R07414. No gene is listed for this step.
2) gamma-L-Glutamylputrescine <=> gamma-Glutamyl-gamma-aminobutyraldehyde. gamma-L-Glutamylputrescine + H2O + Oxygen <=> gamma-Glutamyl-gamma-aminobutyraldehyde + Ammonia + Hydrogen peroxide (R07415, EC 1.4.3.-). Catalysed by gamma-glutamylputrescine oxidase: Csal_0778, Csal_1197, Csal_1198.
3) gamma-Glutamyl-gamma-aminobutyraldehyde <=> 4-(L-gamma-Glutamylamino)butanoate. gamma-Glutamyl-gamma-aminobutyraldehyde + NAD+ + H2O <=> 4-(L-gamma-Glutamylamino)butanoate + NADH + H+ (R07417, EC 1.2.1.99). Catalysed by 4-(gamma-glutamylamino)butanal dehydrogenase: Csal_1187, Csal_2460. Alternatively: gamma-Glutamyl-gamma-aminobutyraldehyde + NADP+ + H2O <=> 4-(L-gamma-Glutamylamino)butanoate + NADPH + H+ (R07418, EC 1.2.1.99). Catalysed by 4-(gamma-glutamylamino)butanal dehydrogenase: Csal_1187, Csal_2460.
4) 4-(L-gamma-Glutamylamino)butanoate <=> 4-Aminobutanoate. Reaction R07419. No gene is listed for this step.

[Reaction sequence 78 (genes listed for only part of it)]
1) D-Glucuronate <=> D-Fructuronate. Reaction R01482. No gene is listed for this step.
2) D-Fructuronate <=> D-Mannonate. D-Mannonate + NAD+ <=> D-Fructuronate + NADH + H+ (R02454, EC 1.1.1.57). Catalysed by fructuronate reductase: Csal_2979.
3) D-Mannonate <=> 2-Dehydro-3-deoxy-D-gluconate. D-Mannonate <=> 2-Dehydro-3-deoxy-D-gluconate + H2O (R05606, EC 4.2.1.8). Catalysed by mannonate dehydratase: Csal_2980; mannonate dehydratase: Csal_2974.
4) 2-Dehydro-3-deoxy-D-gluconate <=> 2-Dehydro-3-deoxy-6-phospho-D-gluconate. Reaction R01541. No gene is listed for this step.
5) 2-Dehydro-3-deoxy-6-phospho-D-gluconate <=> Pyruvate + D-Glyceraldehyde 3-phosphate. Reaction R05605 (Csal_2739), as in step 4 of reaction sequence 37.

[Reaction sequence 79 (genes listed for only part of it)]
1) Tetrahydrofolate <=> 5,10-Methylenetetrahydrofolate. Reaction R00945 (Csal_2617), as in step 4 of reaction sequence 17.
2) 5,10-Methylenetetrahydrofolate <=> 5,10-Methenyltetrahydrofolate. 5,10-Methylenetetrahydrofolate + NADP+ <=> 5,10-Methenyltetrahydrofolate + NADPH (R01220, EC 1.5.1.5). Catalysed by methylenetetrahydrofolate dehydrogenase (NADP+) / methenyltetrahydrofolate cyclohydrolase: Csal_2048.
3) 5,10-Methenyltetrahydrofolate <=> 10-Formyltetrahydrofolate. 5,10-Methenyltetrahydrofolate + H2O <=> 10-Formyltetrahydrofolate + H+ (R01655, EC 3.5.4.9). Catalysed by methylenetetrahydrofolate dehydrogenase (NADP+) / methenyltetrahydrofolate cyclohydrolase: Csal_2048.
4) 10-Formyltetrahydrofolate <=> Tetrahydrofolate. Reaction R00943. No gene is listed for this step.

[Reaction sequence 80]
1) Phosphoenolpyruvate <=> Oxaloacetate. Reaction R00345 (Csal_1640), as in step 3 of reaction sequence 62.
2) Oxaloacetate <=> L-Aspartate. L-Aspartate + 2-Oxoglutarate <=> Oxaloacetate + L-Glutamate (R00355, EC 2.6.1.1). Catalysed by aspartate aminotransferase: Csal_1034; aspartate aminotransferase: Csal_1320.
3) L-Aspartate <=> Oxaloacetate. Reaction R00355 (Csal_1034, Csal_1320), as in step 2 of reaction sequence 80.
4) Oxaloacetate <=> Phosphoenolpyruvate. ATP + Oxaloacetate <=> ADP + Phosphoenolpyruvate + CO2 (R00341, EC 4.1.1.49). Catalysed by phosphoenolpyruvate carboxykinase (ATP): Csal_2657.

[Reaction sequence 81 (genes listed for only part of it)]
1) Pyruvate <=> (R)-2-Methylmalate. Reaction R07399. No gene is listed for this step.
2) (R)-2-Methylmalate <=> 2-Methylmaleate. (R)-2-Methylmalate <=> 2-Methylmaleate + H2O (R03896, EC 4.2.1.35). Catalysed by 3-isopropylmalate/(R)-2-methylmalate dehydratase large subunit: Csal_2453; 3-isopropylmalate/(R)-2-methylmalate dehydratase small subunit: Csal_2452.
3) 2-Methylmaleate <=> D-erythro-3-Methylmalate. 2-Methylmaleate + H2O <=> D-erythro-3-Methylmalate (R03898, EC 4.2.1.35). Catalysed by 3-isopropylmalate/(R)-2-methylmalate dehydratase large subunit: Csal_2453; 3-isopropylmalate/(R)-2-methylmalate dehydratase small subunit: Csal_2452.
4) D-erythro-3-Methylmalate <=> 2-Oxobutanoate. 2-Oxobutanoate + CO2 + NADH + H+ <=> D-erythro-3-Methylmalate + NAD+ (R00994, EC 1.1.1.85). Catalysed by 3-isopropylmalate dehydrogenase: Csal_2451.

[Reaction sequence 82 (genes listed for only part of it)]
1) D-Galacturonate <=> D-Tagaturonate. Reaction R01983. No gene is listed for this step.
2) D-Tagaturonate <=> D-Altronate. D-Altronate + NAD+ <=> D-Tagaturonate + NADH + H+ (R02555, EC 1.1.1.58). Catalysed by tagaturonate reductase: Csal_1734.
3) D-Altronate <=> 2-Dehydro-3-deoxy-D-gluconate. D-Altronate <=> 2-Dehydro-3-deoxy-D-gluconate + H2O (R01540, EC 4.2.1.7). Catalysed by altronate hydrolase: Csal_1735.
4) 2-Dehydro-3-deoxy-D-gluconate <=> 2-Dehydro-3-deoxy-6-phospho-D-gluconate. Reaction R01541. No gene is listed for this step.
5) 2-Dehydro-3-deoxy-6-phospho-D-gluconate <=> Pyruvate + D-Glyceraldehyde 3-phosphate. Reaction R05605 (Csal_2739), as in step 4 of reaction sequence 37.

[Reaction sequence 83 (genes listed for only part of it)]
1) L-Methionine <=> S-Adenosyl-L-methionine. Orthophosphate + Diphosphate + S-Adenosyl-L-methionine <=> ATP + L-Methionine + H2O (R00177, EC 2.5.1.6). Catalysed by S-adenosylmethionine synthetase: Csal_0385.
2) S-Adenosyl-L-methionine <=> S-Adenosyl-L-homocysteine. Reaction R10404. No gene is listed for this step.
3) S-Adenosyl-L-homocysteine <=> S-Ribosyl-L-homocysteine. S-Adenosyl-L-homocysteine + H2O <=> S-Ribosyl-L-homocysteine + Adenine (R00194, EC 3.2.2.9). Catalysed by adenosylhomocysteine nucleosidase: Csal_2050.
4) S-Ribosyl-L-homocysteine <=> L-Homocysteine. S-Ribosyl-L-homocysteine <=> (S)-4,5-Dihydroxypentane-2,3-dione + L-Homocysteine (R01291, EC 4.4.1.21). Catalysed by S-ribosylhomocysteine lyase: Csal_2049.
5) L-Homocysteine <=> L-Cystathionine. Reaction R10305. No gene is listed for this step.
6) L-Cystathionine <=> L-Cysteine. Reaction R01001. No gene is listed for this step.

[Reaction sequence 84 (genes listed for only part of it)]
1) 5-(2-Hydroxyethyl)-4-methylthiazole <=> 4-Methyl-5-(2-phosphooxyethyl)thiazole. Reaction R04448. No gene is listed for this step.
2) New starting compound: 4-Amino-5-hydroxymethyl-2-methylpyrimidine <=> 4-Amino-2-methyl-5-(phosphooxymethyl)pyrimidine. ATP + 4-Amino-5-hydroxymethyl-2-methylpyrimidine <=> ADP + 4-Amino-2-methyl-5-(phosphooxymethyl)pyrimidine (R03471, EC 2.7.1.49). Catalysed by hydroxymethylpyrimidine/phosphomethylpyrimidine kinase: Csal_3133, Csal_3302.
3) 4-Amino-2-methyl-5-(phosphooxymethyl)pyrimidine <=> 4-Amino-5-hydroxymethyl-2-methylpyrimidine diphosphate. Reaction R04509 (Csal_3133, Csal_3302), as in step 7 of reaction sequence 68.
4) 4-Amino-5-hydroxymethyl-2-methylpyrimidine diphosphate + 4-Methyl-5-(2-phosphooxyethyl)thiazole <=> Thiamin monophosphate. 4-Amino-5-hydroxymethyl-2-methylpyrimidine diphosphate + 4-Methyl-5-(2-phosphooxyethyl)thiazole <=> Diphosphate + Thiamin monophosphate (R03223, EC 2.5.1.3). Catalysed by thiamine-phosphate pyrophosphorylase: Csal_3303.

[Reaction sequence 85 (genes listed for only part of it)]
1) Chorismate <=> Prephenate (R01715, EC 5.4.99.5). Catalysed by chorismate mutase / prephenate dehydratase: Csal_2166.
2) Prephenate <=> L-Arogenate. Reaction R01731. No gene is listed for this step.
3) L-Arogenate <=> L-Tyrosine. L-Arogenate + NAD+ <=> L-Tyrosine + CO2 + NADH + H+ (R00732, EC 1.3.1.43). Catalysed by cyclohexadieny/prephenate dehydrogenase / 3-phosphoshikimate 1-carboxyvinyltransferase: Csal_2165.

[Reaction sequence 86 (genes listed for only part of it)]
1) D-Galactose <=> alpha-D-Galactose (R10619, EC 5.1.3.3). Catalysed by aldose 1-epimerase: Csal_0799.
2) alpha-D-Galactose <=> alpha-D-Galactose 1-phosphate. Reaction R01092. No gene is listed for this step.
3) alpha-D-Galactose 1-phosphate + UDP-glucose <=> UDP-alpha-D-galactose + D-Glucose 1-phosphate. Reaction R00955. No gene is listed for this step.
4) UDP-alpha-D-galactose <=> UDP-glucose. UDP-glucose <=> UDP-alpha-D-galactose (R00291, EC 5.1.3.2). Catalysed by UDP-glucose 4-epimerase: Csal_1722.

[Reaction sequence 87 (genes listed for only part of it)]
1) Sedoheptulose 7-phosphate <=> D-glycero-alpha-D-manno-Heptose 7-phosphate (R09769, EC 5.3.1.28). Catalysed by D-sedoheptulose 7-phosphate isomerase: Csal_2202.
2) D-glycero-alpha-D-manno-Heptose 7-phosphate <=> D-glycero-alpha-D-manno-Heptose 1,7-bisphosphate. Reaction R09770. No gene is listed for this step.
3) D-glycero-alpha-D-manno-Heptose 1,7-bisphosphate <=> D-glycero-alpha-D-manno-Heptose 1-phosphate. D-glycero-alpha-D-manno-Heptose 1,7-bisphosphate + H2O <=> D-glycero-alpha-D-manno-Heptose 1-phosphate + Orthophosphate (R09771, EC 3.1.3.83). Catalysed by D-glycero-D-manno-heptose 1,7-bisphosphate phosphatase: Csal_0005.
4) D-glycero-alpha-D-manno-Heptose 1-phosphate <=> GDP-D-glycero-alpha-D-manno-heptose. Reaction R09772. No gene is listed for this step.

[Further reactions]
  3-Hydroxypropionyl-CoA <=> Propenoyl-CoA. 3-Hydroxypropionyl-CoA <=> Propenoyl-CoA + H2O (R03045, EC 4.2.1.17). Catalysed by 3-hydroxyacyl-CoA dehydrogenase / enoyl-CoA hydratase / 3-hydroxybutyryl-CoA epimerase / enoyl-CoA isomerase: Csal_2393.
  Propenoyl-CoA <=> Propanoyl-CoA. Propanoyl-CoA + NADP+ <=> Propenoyl-CoA + NADPH + H+ (R00919, EC 1.3.1.-). Catalysed by acrylyl-CoA reductase (NADPH): Csal_2930.
  (3S)-Citramalyl-CoA <=> Acetyl-CoA + Pyruvate (R00237, EC 4.1.3.25). Catalysed by (S)-citramalyl-CoA lyase: Csal_3200.
  3-Oxo-OPC8-CoA <=> OPC6-CoA. OPC6-CoA + Acetyl-CoA <=> CoA + 3-Oxo-OPC8-CoA (R07891, EC 2.3.1.16). Catalysed by acetyl-CoA acyltransferase: Csal_2392.
  3-Oxo-OPC6-CoA <=> OPC4-CoA. OPC4-CoA + Acetyl-CoA <=> CoA + 3-Oxo-OPC6-CoA (R07895, EC 2.3.1.16). Catalysed by acetyl-CoA acyltransferase: Csal_2392.
  3-Oxo-OPC4-CoA <=> (+)-7-Isojasmonic acid CoA. (+)-7-Isojasmonic acid CoA + Acetyl-CoA <=> CoA + 3-Oxo-OPC4-CoA (R07899, EC 2.3.1.16). Catalysed by acetyl-CoA acyltransferase: Csal_2392.
  Acetoacetyl-CoA <=> (R)-3-Hydroxybutanoyl-CoA. (R)-3-Hydroxybutanoyl-CoA + NADP+ <=> Acetoacetyl-CoA + NADPH + H+ (R01977, EC 1.1.1.36). Catalysed by acetoacetyl-CoA reductase: Csal_3029.
  2-Oxoglutarate <=> L-Glutamate. L-Glutamate + NADP+ + H2O <=> 2-Oxoglutarate + Ammonia + NADPH + H+ (R00248, EC 1.4.1.13). Catalysed by glutamate synthase (NADPH) large chain: Csal_0615; glutamate synthase (NADPH) small chain: Csal_0616.
  5'-Methylthioadenosine <=> 5-Methylthio-D-ribose. 5'-Methylthioadenosine + H2O <=> Adenine + 5-Methylthio-D-ribose (R01401, EC 3.2.2.9). Catalysed by adenosylhomocysteine nucleosidase: Csal_2050.
  5'-Methylthioadenosine <=> S-Methyl-5-thio-D-ribose 1-phosphate. 5'-Methylthioadenosine + Orthophosphate <=> Adenine + S-Methyl-5-thio-D-ribose 1-phosphate (R01402, EC 2.4.2.28). Catalysed by purine-nucleoside/S-methyl-5'-thioadenosine phosphorylase / adenosine deaminase: Csal_0498.
  Uroporphyrinogen III <=> Precorrin 2. 2 S-Adenosyl-L-methionine + Uroporphyrinogen III <=> 2 S-Adenosyl-L-homocysteine + Precorrin 2 (R03194, EC 2.1.1.107). Catalysed by uroporphyrin-III C-methyltransferase: Csal_1120, Csal_2314; uroporphyrin-III C-methyltransferase: Csal_3107.
  Sirohydrochlorin <=> Cobalt-sirohydrochlorin. Sirohydrochlorin + Cobalt ion <=> Cobalt-sirohydrochlorin + 2 H+ (R05807, EC 4.99.1.3). Catalysed by sirohydrochlorin cobaltochelatase: Csal_0467.
  trans-Anhydromevalonate 5-phosphate <=> Isopentenyl phosphate. trans-Anhydromevalonate 5-phosphate <=> Isopentenyl phosphate + CO2 (R12895, EC 4.1.1.126). Catalysed by flavin prenyltransferase: Csal_1536.
  L-Lysine <=> D-Lysine (R00460, EC 5.1.1.10). Catalysed by amino-acid racemase: Csal_0199.
  D-Lysine <=> 6-Amino-2-oxohexanoate (R13034). Catalysed by D-lysine oxidase: Csal_1724.
  2-Oxoadipate <=> (R)-2-Hydroxyglutarate. 2-Oxoadipate + Oxygen <=> (R)-2-Hydroxyglutarate + CO2 (R13011, EC 1.13.11.93). Catalysed by 2-oxoadipate dioxygenase/decarboxylase: Csal_0664.
  (R)-2-Hydroxyglutarate <=> 2-Oxoglutarate (R13036, EC 1.1.-.-). Catalysed by (R)-2-hydroxyglutarate dehydrogenase: Csal_2316.
  Hydroxypyruvate <=> D-Glycerate. D-Glycerate + NAD+ <=> Hydroxypyruvate + NADH + H+ (R01388, EC 1.1.1.29, 1.1.1.81). Catalysed by glycerate dehydrogenase: Csal_1842; glyoxylate/hydroxypyruvate reductase: Csal_2734.
  D-Glycerate <=> 2-Phospho-D-glycerate. D-Glycerate + ATP <=> 2-Phospho-D-glycerate + ADP (R08572, EC 2.7.1.165). Catalysed by glycerate 2-kinase: Csal_2952.
  2-Phosphoglycolate <=> Glycolate. 2-Phosphoglycolate + H2O <=> Glycolate + Orthophosphate (R01334, EC 3.1.3.18). Catalysed by phosphoglycolate phosphatase: Csal_0288, Csal_1594, Csal_2324.
  Glycolate + Oxygen <=> Glyoxylate + Hydrogen peroxide (R00475, EC 1.1.3.15). Catalysed by glycolate dehydrogenase FAD-linked subunit: Csal_2687; glycolate dehydrogenase FAD-binding subunit: Csal_2688; glycolate dehydrogenase iron-sulfur subunit: Csal_2689.
  Hydroxypyruvate <=> D-Glycerate. D-Glycerate + NADP+ <=> Hydroxypyruvate + NADPH + H+ (R01392, EC 1.1.1.79, 1.1.1.81). Catalysed by glyoxylate/hydroxypyruvate reductase: Csal_2734.
  Demethylmenaquinol <=> Menaquinol. Demethylmenaquinol + S-Adenosyl-L-methionine <=> Menaquinol + S-Adenosyl-L-homocysteine (R09736, EC 2.1.1.163). Catalysed by demethylmenaquinone methyltransferase / 2-methoxy-6-polyprenyl-1,4-benzoquinol methylase: Csal_0597.
  Xylitol <=> D-Xylulose. Xylitol + NAD+ <=> D-Xylulose + NADH + H+ (R01896, EC 1.1.1.9). Catalysed by D-xylulose reductase: Csal_2609.
  D-Xylulose <=> D-Xylulose 5-phosphate. ATP + D-Xylulose <=> ADP + D-Xylulose 5-phosphate (R01639, EC 2.7.1.17). Catalysed by xylulokinase: Csal_0644.
  Cob(II)yrinate a,c diamide <=> Adenosyl cobyrinate a,c diamide. 2 ATP + 2 Cob(II)yrinate a,c diamide + [Reduced NADPH---hemoprotein reductase] <=> 2 Triphosphate + 2 Adenosyl cobyrinate a,c diamide + [Oxidized NADPH---hemoprotein reductase] (R12184, EC 2.5.1.17). Catalysed by cob(I)alamin adenosyltransferase: Csal_1493.
  trans-Cinnamate <=> cis-3-(3-Carboxyethenyl)-3,5-cyclohexadiene-1,2-diol. trans-Cinnamate + Oxygen + NADH + H+ <=> cis-3-(3-Carboxyethenyl)-3,5-cyclohexadiene-1,2-diol + NAD+ (R06783, EC 1.14.12.19). Catalysed by 3-phenylpropionate/trans-cinnamate dioxygenase ferredoxin reductase component: Csal_0136.
  4-Methylbenzyl alcohol <=> p-Tolualdehyde. 4-Methylbenzyl alcohol + NAD+ <=> p-Tolualdehyde + NADH + H+ (R05282, EC 1.1.1.90). Catalysed by aryl-alcohol dehydrogenase: Csal_0349.
  2-Methylbenzyl alcohol <=> 2-Methylbenzaldehyde. 2-Methylbenzyl alcohol + NAD+ <=> 2-Methylbenzaldehyde + NADH + H+ (R05348, EC 1.1.1.90). Catalysed by aryl-alcohol dehydrogenase: Csal_0349.
  3-Methylbenzyl alcohol <=> 3-Methylbenzaldehyde. 3-Methylbenzyl alcohol + NAD+ <=> 3-Methylbenzaldehyde + NADH + H+ (R05347, EC 1.1.1.90). Catalysed by aryl-alcohol dehydrogenase: Csal_0349.
  5-Carboxy-2-pentenoyl-CoA <=> (3S)-3-Hydroxyadipyl-CoA. 5-Carboxy-2-pentenoyl-CoA + H2O <=> (3S)-3-Hydroxyadipyl-CoA (R06942, EC 4.2.1.17). Catalysed by 3-hydroxyacyl-CoA dehydrogenase / enoyl-CoA hydratase / 3-hydroxybutyryl-CoA epimerase / enoyl-CoA isomerase: Csal_2393.
  (3S)-3-Hydroxyadipyl-CoA <=> 3-Oxoadipyl-CoA. (3S)-3-Hydroxyadipyl-CoA + NAD+ <=> 3-Oxoadipyl-CoA + NADH + H+ (R06941, EC 1.1.1.35). Catalysed by 3-hydroxyacyl-CoA dehydrogenase / enoyl-CoA hydratase / 3-hydroxybutyryl-CoA epimerase / enoyl-CoA isomerase: Csal_2393.
  3-Oxoadipyl-CoA <=> Succinyl-CoA. Succinyl-CoA + Acetyl-CoA <=> CoA + 3-Oxoadipyl-CoA (R00829, EC 2.3.1.16). Catalysed by acetyl-CoA acyltransferase: Csal_2392.
  L-Leucine <=> 4-Methyl-2-oxopentanoate. L-Leucine + 2-Oxoglutarate <=> 4-Methyl-2-oxopentanoate + L-Glutamate (R01090, EC 2.6.1.42). Catalysed by branched-chain amino acid aminotransferase: Csal_2919.
  L-Galactose <=> L-Galactono-1,4-lactone. L-Galactose + NAD+ <=> L-Galactono-1,4-lactone + NADH + H+ (R07675, EC 1.1.1.122). Catalysed by D-threo-aldose 1-dehydrogenase: Csal_0369.
  Pyruvate <=> L-Alanine. L-Alanine + 2-Oxoglutarate <=> Pyruvate + L-Glutamate (R00258, EC 2.6.1.2). Catalysed by alanine-synthesizing transaminase: Csal_1348.
  N-Acetyl-L-citrulline <=> L-Citrulline. N-Acetyl-L-citrulline + H2O <=> Acetate + L-Citrulline (R09107, EC 3.5.1.16). Catalysed by acetylornithine deacetylase: Csal_0030, Csal_1147, Csal_2386.
  Anthraniloyl-CoA <=> 2-Methylquinolin-4-ol. Anthraniloyl-CoA + 2 Malonyl-CoA <=> 2-Methylquinolin-4-ol + 3 CO2 + 3 CoA (R12049, EC 2.3.1.-). Catalysed by acyl carrier protein: Csal_1602, Csal_2749.
  Indoleglycerol phosphate <=> Indole. Indoleglycerol phosphate <=> Indole + D-Glyceraldehyde 3-phosphate (R02340, EC 4.2.1.20). Catalysed by tryptophan synthase alpha chain: Csal_1262; tryptophan synthase beta chain: Csal_1261.
  Acetate <=> Acetyl-CoA. ATP + Acetate + CoA <=> AMP + Diphosphate + Acetyl-CoA (R00235, EC 6.2.1.1). Catalysed by acetyl-CoA synthetase: Csal_0865.
  L-Gulonate <=> L-Gulono-1,4-lactone. L-Gulono-1,4-lactone + H2O <=> L-Gulonate (R02933, EC 3.1.1.17). Catalysed by gluconolactonase: Csal_2779.
  5,10-Methylenetetrahydrofolate <=> 5-Methyltetrahydrofolate. 5-Methyltetrahydrofolate + NAD+ <=> 5,10-Methylenetetrahydrofolate + NADH + H+ (R07168, EC 1.5.1.54). Catalysed by methylenetetrahydrofolate reductase (NADH): Csal_0396.
  L-Lysine <=> Cadaverine. L-Lysine <=> Cadaverine + CO2 (R00462, EC 4.1.1.18). Catalysed by lysine decarboxylase: Csal_1055.
  Thiamin monophosphate <=> Thiamine. Thiamin monophosphate + H2O <=> Thiamine + Orthophosphate (R02135, EC 3.1.3.100). Catalysed by ribosome biogenesis GTPase / thiamine phosphate phosphatase: Csal_1269.
  2-trans,6-trans-Farnesal <=> Farnesoic acid. 2-trans,6-trans-Farnesal + NAD+ + H2O <=> Farnesoic acid + NADH + H+ (R08146, EC 1.2.1.3). Catalysed by aldehyde dehydrogenase (NAD+): Csal_1706.
  3-Ureidopropionate <=> beta-Alanine. 3-Ureidopropionate + H2O <=> beta-Alanine + CO2 + Ammonia (R00905, EC 3.5.1.6). Catalysed by beta-ureidopropionase / N-carbamoyl-L-amino-acid hydrolase: Csal_0031, Csal_1186.
  (R)-3-Ureidoisobutyrate <=> (R)-3-Amino-2-methylpropanoate. (R)-3-Ureidoisobutyrate + H2O <=> (R)-3-Amino-2-methylpropanoate + CO2 + Ammonia (R04666, EC 3.5.1.6). Catalysed by beta-ureidopropionase / N-carbamoyl-L-amino-acid hydrolase: Csal_0031, Csal_1186.
  L-Threonine <=> 2-Oxobutanoate. L-Threonine <=> 2-Oxobutanoate + Ammonia (R00996, EC 4.3.1.19). Catalysed by threonine dehydratase: Csal_0020, Csal_0320, Csal_2723.
  Ammonia <=> L-Glutamine. ATP + L-Glutamate + Ammonia <=> ADP + Orthophosphate + L-Glutamine (R00253, EC 6.3.1.2). Catalysed by glutamine synthetase: Csal_0243, Csal_0679, Csal_0777, Csal_1181, Csal_1192.
  L-Arginine <=> L-Ornithine + Urea. L-Arginine + H2O <=> L-Ornithine + Urea (R00551, EC 3.5.3.1). Catalysed by arginase: Csal_1087.
  L-Tyrosine <=> 3-(4-Hydroxyphenyl)pyruvate. L-Tyrosine + 2-Oxoglutarate <=> 3-(4-Hydroxyphenyl)pyruvate + L-Glutamate (R00734, EC 2.6.1.1, 2.6.1.9). Catalysed by aspartate aminotransferase: Csal_1034; aspartate aminotransferase: Csal_1320; histidinol-phosphate aminotransferase: Csal_0507, Csal_3157.
  3-Oxopropanoate <=> Acetyl-CoA. 3-Oxopropanoate + CoA + NAD+ <=> Acetyl-CoA + CO2 + NADH + H+ (R00705, EC 1.2.1.18, 1.2.1.27). Catalysed by malonate-semialdehyde dehydrogenase (acetylating) / methylmalonate-semialdehyde dehydrogenase: Csal_1126, Csal_2380.
  3-Oxopropanoate <=> Acetyl-CoA. 3-Oxopropanoate + CoA + NADP+ <=> Acetyl-CoA + CO2 + NADPH + H+ (R00706, EC 1.2.1.18). Catalysed by malonate-semialdehyde dehydrogenase (acetylating) / methylmalonate-semialdehyde dehydrogenase: Csal_1126, Csal_2380.
  2-Hydroxy-5-carboxymethylmuconate semialdehyde <=> 5-Carboxymethyl-2-hydroxymuconate. 2-Hydroxy-5-carboxymethylmuconate semialdehyde + NAD+ + H2O <=> 5-Carboxymethyl-2-hydroxymuconate + NADH + H+ (R04418, EC 1.1.1.312). Catalysed by 2-hydroxy-4-carboxymuconate semialdehyde hemiacetal dehydrogenase: Csal_0286.
  Acetoacetate <=> (R)-3-Hydroxybutanoate. (R)-3-Hydroxybutanoate + NAD+ <=> Acetoacetate + NADH + H+ (R01361, EC 1.1.1.30). Catalysed by 3-hydroxybutyrate dehydrogenase: Csal_1825.
  4'-Dephosphorylated 1-PEtN-KDO-lipid A <=> H. pylori KDO-lipid A. 4'-Dephosphorylated 1-PEtN-KDO-lipid A + H2O <=> H. pylori KDO-lipid A + (R)-3-(Tetradecanoyloxy)hexadecanoic acid (R12204, EC 3.1.1.-). Catalysed by lipid A 3-O-deacylase: Csal_1299.
  3-Aminopropanal <=> beta-Alanine. 3-Aminopropanal + NAD+ + H2O <=> beta-Alanine + NADH + H+ (R00904, EC 1.2.1.3). Catalysed by aldehyde dehydrogenase (NAD+): Csal_1706.
  8-Amino-7-(carboxyamino)nonanoate <=> Dethiobiotin. 8-Amino-7-(carboxyamino)nonanoate + ATP <=> Dethiobiotin + ADP + Orthophosphate (R12934, EC 6.3.3.3). Catalysed by dethiobiotin synthetase: Csal_1163.
  CDP-4-dehydro-6-deoxy-D-glucose <=> CDP-4-dehydro-3,6-dideoxy-D-glucose. CDP-4-dehydro-3,6-dideoxy-D-glucose + NAD+ + H2O <=> CDP-4-dehydro-6-deoxy-D-glucose + NADH + H+ (R03391, EC 1.17.1.1). Catalysed by CDP-4-dehydro-6-deoxyglucose reductase, E3: Csal_0586.
  CDP-4-dehydro-6-deoxy-D-glucose <=> CDP-4-dehydro-3,6-dideoxy-D-glucose. CDP-4-dehydro-3,6-dideoxy-D-glucose + NADP+ + H2O <=> CDP-4-dehydro-6-deoxy-D-glucose + NADPH + H+ (R03392, EC 1.17.1.1). Catalysed by CDP-4-dehydro-6-deoxyglucose reductase, E3: Csal_0586.
  1D-myo-Inositol 3-phosphate <=> myo-Inositol. 1D-myo-Inositol 3-phosphate + H2O <=> myo-Inositol + Orthophosphate (R01187, EC 3.1.3.25). Catalysed by myo-inositol-1(or 4)-monophosphatase: Csal_1824, Csal_2845.
  Glycerone <=> Glycerone phosphate. ATP + Glycerone <=> ADP + Glycerone phosphate (R01011, EC 2.7.1.29). Catalysed by glycerone kinase: Csal_2326.
  N4-Acetylaminobutanal <=> 4-Acetamidobutanoate. N4-Acetylaminobutanal + NAD+ + H2O <=> 4-Acetamidobutanoate + NADH + H+ (R05050, EC 1.2.1.3). Catalysed by aldehyde dehydrogenase (NAD+): Csal_1706.
  (S)-Malate <=> Pyruvate + CO2. (S)-Malate + NADP+ <=> Pyruvate + CO2 + NADPH + H+ (R00216, EC 1.1.1.40). Catalysed by malate dehydrogenase (oxaloacetate-decarboxylating)(NADP+): Csal_0605.
  2-Oxo-2,3-dihydrofuran-5-acetate <=> 3-Oxoadipate. 2-Oxo-2,3-dihydrofuran-5-acetate + H2O <=> 3-Oxoadipate (R02991, EC 3.1.1.24). Catalysed by 3-oxoadipate enol-lactonase / 4-carboxymuconolactone decarboxylase: Csal_0302.
  sn-Glycerol 3-phosphate <=> 1-Acyl-sn-glycerol 3-phosphate. sn-Glycerol 3-phosphate + Acyl-CoA <=> 1-Acyl-sn-glycerol 3-phosphate + CoA (R00851, EC 2.3.1.15). Catalysed by glycerol-3-phosphate O-acyltransferase: Csal_0861.
  1-Acyl-sn-glycerol 3-phosphate <=> Phosphatidate. Phosphatidate + CoA <=> 1-Acyl-sn-glycerol 3-phosphate + Acyl-CoA (R02241, EC 2.3.1.51). Catalysed by 1-acyl-sn-glycerol-3-phosphate acyltransferase: Csal_0455.
  dTDP-4-dehydro-beta-L-rhamnose <=> dTDP-L-rhamnose. dTDP-L-rhamnose + NADP+ <=> dTDP-4-dehydro-beta-L-rhamnose + NADPH + H+ (R02777, EC 1.1.1.133). Catalysed by dTDP-4-dehydrorhamnose reductase: Csal_0454.
  (S)-1-Pyrroline-5-carboxylate <=> L-Proline. L-Proline + NAD+ <=> (S)-1-Pyrroline-5-carboxylate + NADH + H+ (R01248, EC 1.5.1.2). Catalysed by pyrroline-5-carboxylate reductase: Csal_3055.
  3-(Methylthio)propanoyl-CoA <=> 3-(Methylthio)acryloyl-CoA. 3-(Methylthio)propanoyl-CoA + Acceptor <=> 3-(Methylthio)acryloyl-CoA + Reduced acceptor (R11130, EC 1.3.99.41). Catalysed by 3-(methylsulfanyl)propanoyl-CoA dehydrogenase: Csal_2431, Csal_2644.
  Prephenate <=> Phenylpyruvate. Prephenate <=> Phenylpyruvate + H2O + CO2 (R01373, EC 4.2.1.51). Catalysed by chorismate mutase / prephenate dehydratase: Csal_2166.
  Phenylpyruvate <=> L-Phenylalanine. L-Phenylalanine + 2-Oxoglutarate <=> Phenylpyruvate + L-Glutamate (R00694, EC 2.6.1.1, 2.6.1.9). Catalysed by aspartate aminotransferase: Csal_1034; aspartate aminotransferase: Csal_1320; histidinol-phosphate aminotransferase: Csal_0507, Csal_3157.
  Prephenate <=> 3-(4-Hydroxyphenyl)pyruvate. Prephenate + NAD+ <=> 3-(4-Hydroxyphenyl)pyruvate + CO2 + NADH + H+ (R01728, EC 1.3.1.12). Catalysed by cyclohexadieny/prephenate dehydrogenase / 3-phosphoshikimate 1-carboxyvinyltransferase: Csal_2165.
  Benzyl alcohol <=> Benzaldehyde. Benzyl alcohol + NAD+ <=> Benzaldehyde + NADH + H+ (R01763, EC 1.1.1.90). Catalysed by aryl-alcohol dehydrogenase: Csal_0349.
  L-Ornithine <=> D-Ornithine (R00672, EC 5.1.1.10). Catalysed by amino-acid racemase: Csal_0199.
  L-Arogenate <=> L-Phenylalanine. L-Arogenate <=> L-Phenylalanine + H2O + CO2 (R00691, EC 4.2.1.51). Catalysed by chorismate mutase / prephenate dehydratase: Csal_2166.
  Betaine <=> N,N-Dimethylglycine. Betaine + L-Homocysteine <=> N,N-Dimethylglycine + L-Methionine (R02821, EC 2.1.1.5). Catalysed by betaine-homocysteine S-methyltransferase: Csal_0065.
  Nitrite <=> Ammonia. Ammonia + 3 NADP+ + 2 H2O <=> Nitrite + 3 NADPH + 3 H+ (R00789, EC 1.7.1.4). Catalysed by nitrite reductase [NAD(P)H] large subunit: Csal_1118.
  D-Glucose 1-phosphate <=> D-Glucose 6-phosphate (R08639, EC 5.4.2.2). Catalysed by phosphomannomutase / phosphoglucomutase: Csal_2983.
  Hexadecanoic acid <=> Palmitoyl-CoA. ATP + Hexadecanoic acid + CoA <=> AMP + Palmitoyl-CoA + Diphosphate (R01280, EC 6.2.1.3). Catalysed by long-chain-fatty-acid---CoA ligase: Csal_1468.
  Ubiquinone + NADH + H+ => Ubiquinol + NAD+. Ubiquinone + NADH + H+ + 4 H+ <=> Ubiquinol + NAD+ + 4 H+ (R11945, EC 7.1.1.2). Catalysed by NADH-quinone oxidoreductase subunit A: Csal_3132; NADH-quinone oxidoreductase subunit B: Csal_3131; NADH-quinone oxidoreductase subunit E: Csal_3129; NADH-quinone oxidoreductase subunit F: Csal_3128; NADH-quinone oxidoreductase subunit G: Csal_3127; NADH-quinone oxidoreductase subunit H: Csal_3126; NADH-quinone oxidoreductase subunit I: Csal_3125; NADH-quinone oxidoreductase subunit J: Csal_3124; NADH-quinone oxidoreductase subunit K: Csal_3123; NADH-quinone oxidoreductase subunit L: Csal_3122; NADH-quinone oxidoreductase subunit M: Csal_3121; NADH-quinone oxidoreductase subunit N: Csal_3120; NADH-quinone oxidoreductase subunit C/D: Csal_3130.
  D-Ribose 5-phosphate <=> 5-Phospho-alpha-D-ribose 1-diphosphate. ATP + D-Ribose 5-phosphate <=> AMP + 5-Phospho-alpha-D-ribose 1-diphosphate (R01049, EC 2.7.6.1). Catalysed by ribose-phosphate pyrophosphokinase: Csal_1524.

Name of this pathway: Metabolic pathways - Chromohalobacter israelensis
KEGG pathway csa01100
